SRR9219875.asm1 (Gibbons-Lab/2021_microbiome_course_data): Citric Acid Cycle
Organism: an organism or community that the file does not name
11 reactions and 7 genes.
The model file names no subsystems; reactions are grouped by the subsystem or pathway that their identifiers have in BiGG, VMH, KEGG or MetaCyc, so a group may be only a fragment of its pathway.

reaction | equation | compartment | EC | gene rule | PMID
FRD | FADH2 + Fumarate → FAD + Succinate | cytosol | 1.3.5.1 | k141_34_20 | -
FRD2: Fumarate reductase | Fumarate + Menaquinol 8 → Menaquinone 8 + Succinate | cytosol | - | k141_34_20 | -
FRD3: Fumarate reductase | 2-Demethylmenaquinol 8 + Fumarate → 2-Demethylmenaquinone 8 + Succinate | cytosol | 1.3.99.1 | k141_34_20 | -
MDH: Malate dehydrogenase | L-Malate + NAD+ ⇌ H+ + NADH + Oxaloacetate | cytosol | 1.1.1.299, 1.1.1.37 | k141_31_32 or k141_57_89 | -
CS: Citrate synthase | Acetyl-CoA + H2O + Oxaloacetate → Citrate + CoA + H+ | cytosol | 2.3.3.1, 2.3.3.16, 2.3.3.3 | k141_56_103 | -
ACONT: Aconitate hydratase | Citrate ⇌ Isocitrate | cytosol | 4.2.1.3 | k141_34_28 | -
ACONTb: Aconitase (half-reaction B, Isocitrate hydro-lyase) | Cis-Aconitate + H2O ⇌ Isocitrate | cytosol | 4.2.1.3 | k141_34_28 | -
ICDHyr: Isocitrate dehydrogenase (NADP) | Isocitrate + NADP+ ⇌ 2-Oxoglutarate + CO2 + NADPH | cytosol | 1.1.1.42 | k141_17_48 | -
AKGDH: 2-Oxogluterate dehydrogenase | 2-Oxoglutarate + CoA + NAD+ → CO2 + NADH + Succinyl-CoA | cytosol | 1.2.1.52, 1.2.4.2, 1.8.1.4, 2.3.1.61 | k141_21_37 | -
ACONTa: Aconitase (half-reaction A, Citrate hydro-lyase) | Citrate ⇌ Cis-Aconitate + H2O | cytosol | 4.2.1.3 | k141_34_28 | -
SUCD1: Succinate dehydrogenase | FADH2 + Fumarate → FAD + Succinate | cytosol | 1.3.5.1 | k141_34_20 | -

Genes: k141_34_28, k141_21_37, k141_56_103, k141_34_20, k141_17_48, k141_31_32, k141_57_89